Generated by homology with MetaCyc database (JunGeng/Microbiota-D3): partial TCA cycle (obligate autotrophs)
Organism: Phocaeicola dorei DSM 17855
6 reactions and 8 genes.

reaction | equation | compartment | EC | gene rule | PMID
GLUTDEHYD-RXN: glutamate dehydrogenase 1 (NADP-dependent);glutamate dehydrogenase 2 (NADP-dependent);glutamate dehydrogenase (NADP-dependent);L-glutamate:NADP+ oxidoreductase (deaminating) | L-glutamate + NADP+ + H2O ⇌ 2-oxoglutarate + ammonium + NADPH + H+ | system | 1.4.1.4 | gdhA [WP_005845584.1] or GKD17_RS17440 [WP_007831228.1] or GKD17_RS13145 [WP_007833519.1] | -
FUMHYDR-RXN: fumarase;fumarate hydratase;fumarase C;fumarase A;fumarase B | (S)-malate ⇌ fumarate + H2O | system | 4.2.1.2 | GKD17_RS02900 [WP_007840635.1] | -
MALATE-DEH-RXN: malate dehydrogenase;malate dehydrogenase (NAD-linked);malate dehydrogenase (NAD) | (S)-malate + NAD+ ⇌ NADH + oxaloacetate + H+ | system | 1.1.1.37 | mdh [WP_007831209.1] or GKD17_RS18485 [WP_007833145.1] | -
CITSYN-RXN: citrate synthase | acetyl-CoA + oxaloacetate + H2O → citrate + coenzyme A + H+ | system | 2.3.3.16, 2.3.3.1 | GKD17_RS03465 [WP_005848990.1] | -
ACONITATEDEHYDR-RXN: citrate hydro-lyase;citrate dehydratase;citrate hydro-lyase (cis-aconitate-forming);aconitase;aconitate hydratase;Cytoplasmic aconitate hydratase | citrate ⇌ cis-aconitate + H2O | system | - | GKD17_RS03455 [WP_032936420.1] | -
ACONITATEHYDR-RXN: D-threo-isocitrate hydro-lyase (cis-aconitate-forming);aconitate hydratase;aconitase | cis-aconitate + H2O ⇌ D-threo-isocitrate | system | - | GKD17_RS03455 [WP_032936420.1] | -